AGORA2 Enterococcus faecalis SF24396: Butanoate metabolism
Organism: Enterococcus faecalis SF24396
3 reactions and 2 genes.

- (S)-2-Acetolactate + H+ → (R)-Acetoin + CO2 in the cytosol. acetolactate decarboxylase (EC 4.1.1.5), encoded by UMO_RS08765.
- (R)-Acetoin + CoA + NAD+ ⇌ Acetaldehyde + Acetyl-CoA + H+ + NADH in the cytosol. acetoin dehydrogenase complex (EC 2.3.1.190), no gene assigned.
- ATP + Butyrate ⇌ ADP + Butanoyl phosphate in the cytosol. Butyrate kinase, reversible (EC 2.7.2.7), encoded by UMO_RS10680.

Genes: UMO_RS08765, UMO_RS10680